One subsystem of Diaphorobacter-nitroreducens (paromita98/RECONSTRUCTION-OF-GENOME-SCALE-METABOLIC-MODEL), a genome-scale metabolic model of Diaphorobacter nitroreducens: 11 reactions and 1 gene.

reaction | equation | compartment | EC | gene rule | PMID
2-Chloro-2,5-dihydro-5-oxofuran-2-acetate lyase (decyclizing) | 2-Chloro-5-oxo-2,5-dihydrofuran-2-acetate ⇌ H+ + 3-Chloro-cis,cis-muconate | cytosol | 5.5.1.7 | NZ_CP016278_1_3074505_3073387 | -
rxn06910 | 3-Chloro-cis,cis-muconate ⇌ 4-Carboxymethylenebut-2-en-4-olide + Cl- | cytosol | 5.5.1.7 | NZ_CP016278_1_3074505_3073387 | -
rxn03693 | trans-2-Chlorodienelactone + Cl- ⇌ 2,5-Dichloro-cis,cis-muconate | cytosol | 5.5.1.7 | NZ_CP016278_1_3074505_3073387 | -
2-chloro-2,5-dihydro-5-oxofuran-2-acetate lyase | 2,3,5-Trichloro-cis,cis-muconate ⇌ Cl- + 2,5-Dichloro-carboxymethylenebut-2-en-4-olide | cytosol | 5.5.1.7 | NZ_CP016278_1_3074505_3073387 | -
2-chloro-2,5-dihydro-5-oxofuran-2-acetate lyase (decyclizing) | 2-Chloro-cis,cis-muconate ⇌ Cl- + trans-4-Carboxymethylenebut-2-en-4-olide | cytosol | 5.5.1.7 | NZ_CP016278_1_3074505_3073387 | -
2,3,5-trichlorodienelactone lyase (decyclizing) | Tetrachloro-cis,cis-muconate ⇌ Cl- + 2,3,5-Trichlorodienelactone | cytosol | 5.5.1.7 | NZ_CP016278_1_3074505_3073387 | -
chloromuconate cycloisomerase | 3,5-Dichloro-2-methylmuconolactone ⇌ H+ + Cl- + 3-Chloro-2-methyldienelactone | cytosol | 5.5.1.7 | NZ_CP016278_1_3074505_3073387 | -
chloromuconate cycloisomerase | 3,5-Dichloro-2-methylmuconate ⇌ Cl- + 2-Chloro-5-methyl-cis-dienelactone | cytosol | 5.5.1.7 | NZ_CP016278_1_3074505_3073387 | -
4-Methylmuconolactone lyase (decyclizing) | 4-Methylmuconolactone ⇌ H+ + 3-Methyl-cis,cis-muconate | cytosol | 5.5.1.1 | NZ_CP016278_1_3074505_3073387 | -
5-fluoromuconolactone lyase (decyclizing) | H+ + 2-Fluoro-cis,cis-muconate → 5-Fluoromuconolactone | cytosol | 5.5.1.7 | NZ_CP016278_1_3074505_3073387 | -
chloromuconate chloromuconate | H+ + 3,5-Dichloro-2-methylmuconate ⇌ 3,5-Dichloro-2-methylmuconolactone | cytosol | 5.5.1.7 | NZ_CP016278_1_3074505_3073387 | -

Subsystem: 3,4-dichlorotoluene degradation